reductive acetyl coenzyme A pathway I (homoacetogenic bacteria) in Streptomyces albus J1074
Subsystem of META-1 (Salb-GEM), a genome-scale metabolic model of Streptomyces albus J1074. It holds 4 reactions and 4 genes.

1. NADP-dependent formate dehydrogenase (FORMATE-DEHYDROGENASE-NADP+-RXN), EC 1.17.1.10
   formate + NADP+ <-> CO2 + NADPH  (system)
   Genes: AGI89975.1

2. 5,10-methylenetetrahydrofolate reductase;methylene tetrahydrofolate reductase (1.5.1.20-RXN), EC 1.5.1.20
   (-)CH2H4folate + NADH + H+ -> 5-METHYL-THF-GLU-N + NAD+  (system)
   Genes: AGI91097.1

3. NADP-dependent methylene tetrahydrofolate dehydrogenase;NADP+-dependent methylenetetrahydrofolate dehydrogenase;NADP-dependent methylenetetrahydrofolate dehydrogenase;5,10-methylenetetrahydrofolate:NADP+ oxidoreductase (METHYLENETHFDEHYDROG-NADP-RXN), EC 1.5.1.5
   (-)CH2H4folate + NADP+ <-> 5-10-METHENYL-THF-GLU-N + NADPH  (system)
   Genes: AGI90207.1 or AGI91573.1

4. methenyl tetrahydrofolate cyclohydrolase;methenyltetrahydrofolate cyclohydrolase;5,10-methenyltetrahydrofolate 5-hydrolase (decyclizing);5,10-methenyl-tetrahydropteroyl-[gamma-Glu] 5-hydrolase (decyclizing) (METHENYLTHFCYCLOHYDRO-RXN), EC 3.5.4.9
   5-10-METHENYL-THF-GLU-N + H2O <-> FORMYL-THF-GLU-N + H+  (system)
   Genes: AGI90207.1 or AGI91573.1

Genes: AGI89975.1, AGI91097.1, AGI90207.1, AGI91573.1